A KEGG organism pathway
Organism: Salmonella enterica subsp. enterica serovar Agona SL483 (Prokaryotes > Bacteria > Enterobacteria > Salmonella)
Derived from the reference map by orthology, which does not show that the pathway is active here.

[Reaction sequence 1]
(1) L-Valine <=> 3-Methyl-2-oxobutanoic acid. L-Valine + 2-Oxoglutarate <=> 3-Methyl-2-oxobutanoic acid + L-Glutamate (R01214, EC 2.6.1.42). Catalysed by branched-chain amino acid aminotransferase: ilvE (SeAg_B4128).
(2) 3-Methyl-2-oxobutanoic acid => 2-Dehydropantoate. 5,10-Methylenetetrahydrofolate + 3-Methyl-2-oxobutanoic acid + H2O <=> Tetrahydrofolate + 2-Dehydropantoate (R01226, EC 2.1.2.11). Catalysed by 3-methyl-2-oxobutanoate hydroxymethyltransferase: panB (SeAg_B0216).
(3) 2-Dehydropantoate <=> (R)-Pantoate. (R)-Pantoate + NADP+ <=> 2-Dehydropantoate + NADPH + H+ (R02472, EC 1.1.1.169). Catalysed by 2-dehydropantoate 2-reductase: panE (SeAg_B0473), panE (SeAg_B2735).
(4) New starting compound: L-Aspartate => beta-Alanine. L-Aspartate <=> beta-Alanine + CO2 (R00489, EC 4.1.1.11). Catalysed by aspartate 1-decarboxylase: panD (SeAg_B0214).
(5) (R)-Pantoate + beta-Alanine => Pantothenate. ATP + (R)-Pantoate + beta-Alanine <=> AMP + Diphosphate + Pantothenate (R02473, EC 6.3.2.1). Catalysed by pantoate--beta-alanine ligase: panC (SeAg_B0215).

[Reaction sequence 2 (genes listed for only part of it)]
(1) Pantothenate => D-4'-Phosphopantothenate. ATP + Pantothenate <=> ADP + D-4'-Phosphopantothenate (R03018, EC 2.7.1.33). Catalysed by type I pantothenate kinase: coaA (SeAg_B4382).
(2) D-4'-Phosphopantothenate => (R)-4'-Phosphopantothenoyl-L-cysteine. Reaction R04230 or R04231. No gene is listed for this step.
(3) (R)-4'-Phosphopantothenoyl-L-cysteine => Pantetheine 4'-phosphate. Reaction R03269. No gene is listed for this step.
(4) Pantetheine 4'-phosphate <=> Dephospho-CoA. ATP + Pantetheine 4'-phosphate <=> Diphosphate + Dephospho-CoA (R03035, EC 2.7.7.3). Catalysed by pantetheine-phosphate adenylyltransferase: coaD (SeAg_B3942).
(5) Dephospho-CoA => CoA. ATP + Dephospho-CoA <=> ADP + CoA (R00130, EC 2.7.1.24). Catalysed by dephospho-CoA kinase: coaE (SeAg_B0160).

[Further reactions]
  Pantetheine 4'-phosphate <=> Dephospho-CoA. Dephospho-CoA + H2O <=> Pantetheine 4'-phosphate + AMP (R03036, EC 3.6.1.9). Catalysed by nucleoside triphosphate diphosphatase: SeAg_B3087.
  CoA + Apo-[acyl-carrier protein] => Acyl-carrier protein + Adenosine 3',5'-bisphosphate. CoA + Apo-[acyl-carrier protein] <=> Adenosine 3',5'-bisphosphate + Acyl-carrier protein (R01625, EC 2.7.8.7, 2.7.8.-). Catalysed by holo-[acyl-carrier protein] synthase: acpS (SeAg_B2739); enterobactin synthetase component D / holo-[acyl-carrier protein] synthase: SeAg_B0623; 4'-phosphopantetheinyl transferase: SeAg_B3785.
  Acyl-carrier protein => Pantetheine 4'-phosphate + Apo-[acyl-carrier protein]. Acyl-carrier protein + H2O <=> Pantetheine 4'-phosphate + Apo-[acyl-carrier protein] (R01623, EC 3.1.4.14). Catalysed by acyl carrier protein phosphodiesterase: acpH (SeAg_B0442).
  Pyruvate => (S)-2-Acetolactate. (S)-2-Acetolactate + CO2 <=> 2 Pyruvate (R00226, EC 2.2.1.6). Catalysed by acetolactate synthase I/II/III large subunit: ilvB (SeAg_B0132), ilvB (SeAg_B4022), ilvG (SeAg_B4126); acetolactate synthase I/III small subunit: ilvH (SeAg_B0133), ilvN (SeAg_B4021); acetolactate synthase II small subunit: ilvM (SeAg_B4127).
  (S)-2-Acetolactate => (R)-2,3-Dihydroxy-3-methylbutanoate. (R)-2,3-Dihydroxy-3-methylbutanoate + NADP+ <=> (S)-2-Acetolactate + NADPH + H+ (R04439, EC 1.1.1.86). Catalysed by ketol-acid reductoisomerase: SeAg_B4134.
  (R)-2,3-Dihydroxy-3-methylbutanoate => 3-Methyl-2-oxobutanoic acid. (R)-2,3-Dihydroxy-3-methylbutanoate <=> 3-Methyl-2-oxobutanoic acid + H2O (R04441, EC 4.2.1.9). Catalysed by dihydroxy-acid dehydratase: SeAg_B3732, ilvD (SeAg_B4129).
  5,6-Dihydrouracil <=> Uracil. 5,6-Dihydrouracil + NAD+ <=> Uracil + NADH + H+ (R00977, EC 1.3.1.1). Catalysed by dihydropyrimidine dehydrogenase (NAD+) subunit PreT: SeAg_B2332; dihydropyrimidine dehydrogenase (NAD+) subunit PreA: SeAg_B2333.
  Pantetheine => Pantetheine 4'-phosphate. ATP + Pantetheine <=> ADP + Pantetheine 4'-phosphate (R02971, EC 2.7.1.33). Catalysed by type I pantothenate kinase: coaA.
  N-((R)-Pantothenoyl)-L-cysteine => (R)-4'-Phosphopantothenoyl-L-cysteine. ATP + N-((R)-Pantothenoyl)-L-cysteine <=> ADP + (R)-4'-Phosphopantothenoyl-L-cysteine (R04391, EC 2.7.1.33). Catalysed by type I pantothenate kinase: coaA.

[Other genes on the map]
  /: holo-[acyl-carrier protein] synthase [EC:6.3.2.14 2.7.8.7]

Name of this pathway: Pantothenate and CoA biosynthesis - Salmonella enterica subsp. enterica serovar Agona SL483
KEGG pathway sea00770
Class: Metabolism > Metabolism of cofactors and vitamins

[Modules complete in this genome]
  Valine/isoleucine biosynthesis, pyruvate => valine / 2-oxobutanoate => isoleucine (M00019)
  Pantothenate biosynthesis, valine/L-aspartate => pantothenate (M00119)
